# Chlorocyclohexane and chlorobenzene degradation - Pseudonocardia sp. AL041005-10
KEGG pathway psea00361
Organism: Pseudonocardia sp. AL041005-10 (Prokaryotes > Bacteria > Actinomycetota > Pseudonocardia)
Projected from a reference pathway through KEGG orthologs, so not all of it need apply to this organism.
Class: Metabolism > Xenobiotics biodegradation and metabolism

[Reactions]
* Benzene-1,2,4-triol => 2-Maleylacetate. Benzene-1,2,4-triol + Oxygen <=> 2-Maleylacetate (R03891, EC 1.13.11.37). Catalysed by hydroxyquinol 1,2-dioxygenase: WY02_04130.
* 2,5-Dichloro-carboxymethylenebut-2-en-4-olide => 2,5-Dichloro-4-oxohex-2-enedioate. 2,5-Dichloro-carboxymethylenebut-2-en-4-olide + H2O <=> 2,5-Dichloro-4-oxohex-2-enedioate (R06835, EC 3.1.1.45). Catalysed by carboxymethylenebutenolidase: WY02_22875, WY02_17360, WY02_13010, WY02_27535, WY02_27880.
* Chloroacetic acid => Glycolate. Chloroacetic acid + H2O <=> Glycolate + Hydrochloric acid (R05287, EC 3.8.1.2, 3.8.1.3). Catalysed by 2-haloacid dehalogenase: WY02_28215, WY02_19830; haloacetate dehalogenase: WY02_22685, WY02_19730, WY02_25280.
* cis-2-Chloro-4-carboxymethylenebut-2-en-1,4-olide => 2-Chloromaleylacetate. cis-2-Chloro-4-carboxymethylenebut-2-en-1,4-olide + H2O <=> 2-Chloromaleylacetate (R05511, EC 3.1.1.45). Catalysed by carboxymethylenebutenolidase: WY02_22875, WY02_17360, WY02_13010, WY02_27535, WY02_27880.
* trans-4-Carboxymethylenebut-2-en-4-olide => 2-Maleylacetate. trans-4-Carboxymethylenebut-2-en-4-olide + H2O <=> 2-Maleylacetate (R06838, EC 3.1.1.45). Catalysed by carboxymethylenebutenolidase: WY02_22875, WY02_17360, WY02_13010, WY02_27535, WY02_27880.
* 2,4-Dichlorophenol => 3,5-Dichlorocatechol. 2,4-Dichlorophenol + Oxygen + NADPH + H+ <=> 3,5-Dichlorocatechol + NADP+ + H2O (R03997, EC 1.14.13.20). Catalysed by 2,4-dichlorophenol 6-monooxygenase: WY02_07855.
* 4-Chlorophenol => 4-Chlorocatechol. 4-Chlorophenol + Oxygen + NADPH + H+ <=> 4-Chlorocatechol + NADP+ + H2O (R05441, EC 1.14.13.20). Catalysed by 2,4-dichlorophenol 6-monooxygenase: WY02_07855.
* 4-Chlorocatechol => 3-Chloro-cis,cis-muconate. 4-Chlorocatechol + Oxygen <=> 3-Chloro-cis,cis-muconate (R04258, EC 1.13.11.1). Catalysed by catechol 1,2-dioxygenase: WY02_09465.
* cis-4-Carboxymethylenebut-2-en-4-olide => 2-Maleylacetate. cis-4-Carboxymethylenebut-2-en-4-olide + H2O <=> 2-Maleylacetate (R03893, EC 3.1.1.45). Catalysed by carboxymethylenebutenolidase: WY02_22875, WY02_17360, WY02_13010, WY02_27535, WY02_27880.
* Protoanemonin => cis-Acetylacrylate. Protoanemonin + H2O <=> cis-Acetylacrylate (R05510, EC 3.1.1.45). Catalysed by carboxymethylenebutenolidase: WY02_22875, WY02_17360, WY02_13010, WY02_27535, WY02_27880.
* Tetrachlorocatechol => Tetrachloro-cis,cis-muconate. Tetrachlorocatechol + Oxygen <=> Tetrachloro-cis,cis-muconate (R09134, EC 1.13.11.1). Catalysed by catechol 1,2-dioxygenase: WY02_09465.
* 2,3,5-Trichlorodienelactone => 2,3,5-Trichloromaleylacetate. 2,3,5-Trichlorodienelactone + H2O <=> 2,3,5-Trichloromaleylacetate (R09136, EC 3.1.1.45). Catalysed by carboxymethylenebutenolidase: WY02_22875, WY02_17360, WY02_13010, WY02_27535, WY02_27880.
